One subsystem of Path2Models BMID000000140891, a genome-scale metabolic model of Akkermansia muciniphila (strain ATCC BAA-835): 29 reactions and 30 genes.
The model assigns no subsystems; reactions are grouped by the KEGG pathway of their KEGG reaction, so a group may be only a fragment of its pathway. Arrows are two-way because the pipeline did not curate directions.

reaction | equation | compartment | EC | gene rule | PMID
ATP:L-aspartate 4-phosphotransferase | ATP + L-aspartate(1-) ⇌ 4-phosphonato-L-aspartic acid(2-) + ADP | intracellular | 2.7.2.4 | Amuc_1965 or MetaCyc_GHZ7_2022_MONOMER | -
L-Aspartate-4-semialdehyde:NADP+ oxidoreductase (phosphorylating) | H(+) + 4-phosphonato-L-aspartic acid(2-) + NADPH ⇌ L-aspartate 4-semialdehyde + NADP(+) + phosphate | intracellular | 1.2.1.11 | Amuc_1265 or MetaCyc_GHZ7_1306_MONOMER | -
L-Homoserine:NAD+ oxidoreductase | H(+) + NADH(2-) + L-aspartate 4-semialdehyde ⇌ L-homoserine zwitterion + NAD(+) | intracellular | 1.1.1.3 | Amuc_1964 | -
L-homoserine:NADP+ oxidoreductase | H(+) + L-aspartate 4-semialdehyde + NADPH ⇌ L-homoserine zwitterion + NADP(+) | intracellular | 1.1.1.3 | Amuc_1964 or MetaCyc_GHZ7_2021_MONOMER | -
Acetyl-CoA:L-homoserine O-acetyltransferase | CoA + O-acetyl-L-homoserine zwitterion ⇌ acetyl-CoA(4-) + L-homoserine zwitterion | intracellular | 2.3.1.31 | Amuc_1539 or MetaCyc_GHZ7_1586_MONOMER | -
acetyl-CoA:L-serine O-acetyltransferase | CoA + O-acetyl-L-serine zwitterion ⇌ acetyl-CoA(4-) + L-serine | intracellular | 2.3.1.30 | Amuc_0527 or MetaCyc_GHZ7_547_MONOMER | -
L-Serine hydro-lyase | 2-aminoacrylic acid + H2O ⇌ L-serine | intracellular | 4.3.1.17 | Amuc_1268 | -
L-serine hydro-lyase (adding homocysteine; L-cystathionine-forming) | H2O + L-cystathionine dizwitterion ⇌ homocysteine zwitterion + L-serine | intracellular | 4.2.1.22 | MetaCyc_GHZ7_1342_MONOMER or MetaCyc_GHZ7_2071_MONOMER | -
5-Methyltetrahydrofolate:L-homocysteine S-methyltransferase | L-methionine zwitterion + (6S)-5,6,7,8-tetrahydrofolate ⇌ homocysteine zwitterion + 5-methyltetrahydrofolate(2-) | intracellular | 2.1.1.13, 2.1.1.14 | Amuc_1961 or MetaCyc_GHZ7_2017_MONOMER | -
L-cystathionine L-homocysteine-lyase (deaminating; pyruvate-forming) | H2O + L-cystathionine dizwitterion ⇌ homocysteine zwitterion + NH4(+) + pyruvate | intracellular | 4.4.1.8 | Amuc_1798 or Amuc_2102 | -
S-Adenosyl-L-homocysteine hydrolase | S-adenosyl-L-homocysteine + H2O ⇌ homocysteine zwitterion + adenosine | intracellular | 3.3.1.1 | Amuc_0818 or Amuc_1069 or MetaCyc_GHZ7_843_MONOMER or MetaCyc_GHZ7_1103_MONOMER | -
O-acetyl-L-homoserine:hydrogen sulfide S-(3-amino-3-carboxypropyl)transferase | O-acetyl-L-homoserine zwitterion + hydrogen sulfide ⇌ homocysteine zwitterion + acetate | intracellular | 2.5.1.49, 4.2.99.10, 4.2.99.8 | Amuc_0790 or Amuc_2013 or MetaCyc_GHZ7_2017_MONOMER or MetaCyc_GHZ7_2070_MONOMER | -
O3-acetyl-L-serine:hydrogen-sulfide 2-amino-2-carboxyethyltransferase | acetate + L-cysteine zwitterion ⇌ O-acetyl-L-serine zwitterion + hydrogen sulfide | intracellular | 2.5.1.47, 2.5.1.49, 2.5.1.65, 4.2.99.8 | Amuc_1301 or Amuc_2014 or MetaCyc_GHZ7_1342_MONOMER or MetaCyc_GHZ7_2071_MONOMER or MetaCyc_GHZ7_815_MONOMER | -
O3-Acetyl-L-serine acetate-lyase (adding hydrogen sulfide) | H(+) + S-sulfo-L-cysteine + acetate ⇌ trioxidosulfanidosulfate(1-) + O-acetyl-L-serine zwitterion | intracellular | 2.5.1.47, 2.5.1.48 | MetaCyc_GHZ7_1342_MONOMER or MetaCyc_GHZ7_2071_MONOMER or MetaCyc_GHZ7_815_MONOMER | -
O-acetyl-L-homoserine acetate-lyase (L-homocysteine forming) | H(+) + thioredoxin + trioxidosulfanidosulfate(1-) + O-acetyl-L-homoserine zwitterion ⇌ homocysteine zwitterion + thioredoxin disulfide + acetate + HSO(3)(-) | intracellular | 2.5.1.49 | Amuc_0790 or Amuc_2013 | -
S-Adenosyl-L-methionine:L-homocysteine S-methyltransferase | H(+) + S-adenosyl-L-homocysteine + L-methionine zwitterion ⇌ homocysteine zwitterion + S-adenosyl-L-methionine | intracellular | 2.1.1.-, 2.1.1.10 | Amuc_1961 | -
ATP:L-methionine S-adenosyltransferase | H2O + ATP + L-methionine zwitterion ⇌ diphosphate(3-) + S-adenosyl-L-methionine + phosphate | intracellular | 2.5.1.6 | Amuc_1068 or MetaCyc_GHZ7_1102_MONOMER | -
Trimethylaminoacetate:L-homosysteine S-methyltransferase | homocysteine zwitterion + betaine ⇌ N,N-dimethylglycine zwitterion + L-methionine zwitterion | intracellular | 2.1.1.5 | Amuc_1961 | -
5-Methyltetrahydropteroyltri-L-glutamate:L-homocysteine S-methyltransferase | homocysteine zwitterion + 5-methyltetrahydropteroyltri-L-glutamate(4-) ⇌ tetrahydropteroyltri-L-glutamate(4-) + L-methionine zwitterion | intracellular | 2.1.1.14 | Amuc_1961 or MetaCyc_GHZ7_2017_MONOMER | -
S-(5-deoxy-D-ribos-5-yl)-L-homocysteine homocysteine-lyase [(4S)-4,5-dihydroxypentan-2,3-dione-forming] | homocysteine zwitterion + (S)-4,5-dihydroxypentane-2,3-dione ⇌ S-(5-deoxy-D-ribos-5-yl)-L-homocysteine zwitterion | intracellular | 4.4.1.21 | - | -
S-Adenosyl-L-homocysteine homocysteinylribohydrolase | adenine + S-(5-deoxy-D-ribos-5-yl)-L-homocysteine zwitterion ⇌ S-adenosyl-L-homocysteine + H2O | intracellular | 3.2.2.9 | - | -
L-Cysteine hydrogen-sulfide-lyase (deaminating; pyruvate-forming) | H2O + L-cysteine zwitterion ⇌ H(+) + NH4(+) + pyruvate + hydrogen sulfide | intracellular | 4.1.99.1, 4.4.1.1, 4.4.1.8 | Amuc_1798 or Amuc_2102 | -
L-Cystine L-Cysteine-lyase (deaminating) | H2O + L-cystine zwitterion ⇌ NH4(+) + pyruvate + 3-disulfanyl-L-alanine zwitterion | intracellular | 4.4.1.1, 4.4.1.8 | Amuc_1798 or Amuc_2102 | -
L-cystathionine cysteine-lyase (deaminating; 2-oxobutanoate-forming) | H2O + L-cystathionine dizwitterion ⇌ NH4(+) + 2-oxobutanoate + L-cysteine zwitterion | intracellular | 4.4.1.1 | MetaCyc_GHZ7_2071_MONOMER | -
L-cysteine:2-oxoglutarate aminotransferase | 2-oxoglutarate + L-cysteine zwitterion ⇌ 3-mercaptopyruvate + glutamate(1-) | intracellular | 2.6.1.1 | Amuc_1589 | -
L-Cysteine:2-oxoglutarate aminotransferase | 2-oxoglutarate + L-cysteine zwitterion ⇌ 3-mercaptopyruvate + L-glutamate | intracellular | 2.6.1.1, 2.6.1.3 | Amuc_1589 | -
L-cysteate:2-oxoglutarate aminotransferase | 2-oxoglutarate + L-cysteate(1-) ⇌ 3-sulfonatopyruvate(2-) + L-glutamate | intracellular | 2.6.1.1 | Amuc_1589 | -
3-sulfino-L-alanine:2-oxoglutarate aminotransferase | 2-oxoglutarate + 3-sulfino-L-alanine ⇌ 3-sulfinyl-pyruvate + L-glutamate | intracellular | 2.6.1.-, 2.6.1.1 | Amuc_1589 | -
5-Methylthio-5-deoxy-D-ribose-1-phosphate ketol-isomerase | S-methyl-5-thio-alpha-D-ribose 1-phosphate(2-) ⇌ S-methyl-5-thio-D-ribulose 1-phosphate(2-) | intracellular | 5.3.1.23 | - | -

Subsystem: Cysteine and methionine metabolism